Terpenoid backbone biosynthesis in an organism or community that the file does not name
Subsystem of gapfilled_cpd15432_c0 (C-CoMP-STC/GEM-mit1002), a genome-scale metabolic model of an organism or community that the file does not name. It holds 9 reactions and 9 genes.
The model file names no subsystems; reactions are grouped by the subsystem or pathway that their identifiers have in BiGG, VMH, KEGG or MetaCyc, so a group may be only a fragment of its pathway.

reaction | equation | compartment | EC | gene rule | PMID
1-Deoxy-D-xylulose-5-phosphate isomeroreductase | NADP + 2-C-methyl-D-erythritol4-phosphate <-> NADPH + H+ + 1-deoxy-D-xylulose5-phosphate | cytosol | 1.1.1.267 | 984 | -
(R)-Mevalonate:NADP+ oxidoreductase (CoA acylating) | 2 NADPH + 2 H+ + HMG-CoA -> 2 NADP + CoA + Mevalonic acid | cytosol | 1.1.1.34 | 3531 or 776 | -
1-hydroxy-2-methyl-2-(E)-butenyl 4-diphosphate reductase (dmpp) | NADH + H+ + 1-Hydroxy-2-methyl-2-butenyl 4-diphosphate -> H2O + NAD + DMAPP | cytosol | 1.17.1.2 | 2649 | -
CTP: 2-C-Methyl-D-erythritol 4-phosphate cytidylyltransferase | CTP + 2-C-methyl-D-erythritol4-phosphate -> PPi + 4--cytidine5-diphospho-2-C-methyl-D-erythritol | cytosol | 2.7.7.60 | 611 | -
ATP:4-(Cytidine 5'-diphospho)-2-C-methyl-D-erythritol 2-phosphotransferase | ATP + 4--cytidine5-diphospho-2-C-methyl-D-erythritol -> ADP + H+ + 2-phospho-4--cytidine5-diphospho-2-C-methyl-D-erythritol | cytosol | 2.7.1.148 | 1449 | -
2-Phospho-4-(cytidine 5'-diphospho)-2-C-methyl-D-erythritol CMP-lyase (cyclizing) | 2-phospho-4--cytidine5-diphospho-2-C-methyl-D-erythritol <-> CMP + 2-C-methyl-D-erythritol2-4-cyclodiphosphate | cytosol | 4.6.1.12 | 610 | -
isopentenyl-diphosphate:NAD(P)+ oxidoreductase | NADPH + H+ + 1-Hydroxy-2-methyl-2-butenyl 4-diphosphate -> H2O + NADP + Isopentenyldiphosphate | cytosol | 1.17.1.2 | 2649 | -
Geranyl-diphosphate:isopentenyl-diphosphate geranyltrans-transferase | Isopentenyldiphosphate + Geranyldiphosphate -> PPi + H+ + Farnesyldiphosphate | cytosol | 2.5.1.10 | 2602 | -
(2E,6E)-farnesyl-diphosphate:isopentenyl-diphosphate farnesyltranstransferase (adding 5 isopentenyl units) | 5 Isopentenyldiphosphate + Farnesyldiphosphate -> 5 PPi + 5 H+ + Farnesylfarnesylgeraniol | cytosol | 2.5.1.90 | 559 | -

Genes: 984, 3531, 776, 610, 1449, 2649, 611, 2602, 559